model (BioSystemsUM/merlinv4_paper): Glycerolipid metabolism (part 3 of 5)
Organism: an organism or community that the file does not name
339 reactions and 24 genes.
The model file names no subsystems; reactions are grouped by the subsystem or pathway that their identifiers have in BiGG, VMH, KEGG or MetaCyc, so a group may be only a fragment of its pathway.

reaction | equation | compartment | EC | gene rule | PMID
Diacylglyceryl-N,N,N-trimethylhomoserine(18:1(11Z)/18:3(5Z,9Z,12Z))+Nicotinamideadeninedinucleotide-reduced+O2O2=>Nicotinamideadeninedinucleotide+H2OH2O+Diacylglyceryl-N,N,N-trimethylhomoserine(18:1(11Z)/18:4(5Z,9Z,12Z,15Z)) | Diacylglyceryl-N,N,N-trimethylhomoserine (18:1(11Z)/18:3(5Z,9Z,12Z))_C46H81NO7 + 2 Nicotinamide adenine dinucleotide - reduced_C21H27N7O14P2 + O2 O2_O2 → 2 Nicotinamide adenine dinucleotide_C21H26N7O14P2 + 2 H2O H2O_H2O + Diacylglyceryl-N,N,N-trimethylhomoserine (18:1(11Z)/18:4(5Z,9Z,12Z,15Z))_C46H79NO7 | 3 | - | CRv4_Au5_s1_g1717_t1 | -
1-(11Z)-octadecenoyl,2-hexadecanoyl-sn-glycerol3-phosphate+1,2-Diacyl-sn-glycerol(1-(11Z)-octadecenoyl,2-(9Z)-octadecenoyl,18:1(11Z)/18:1(9Z))=>1-octadec-11-enoyl-sn-glycerol3-phosphate+Triacylglycerol(18:1(11Z)/18:1(9Z)/16:0) | 1-(11Z)-octadecenoyl,2-hexadecanoyl-sn-glycerol 3-phosphate_C37H69O8P + 1,2-Diacyl-sn-glycerol (1-(11Z)-octadecenoyl,2-(9Z)-octadecenoyl, 18:1(11Z)/18:1(9Z))_C39H72O5 → 1-octadec-11-enoyl-sn-glycerol 3-phosphate_C21H39O7P + Triacylglycerol (18:1(11Z)/18:1(9Z)/16:0)_C55H102O6 | 3 | - | CRv4_Au5_s2_g8928_t1 | -
H2OH2O+Triacylglycerol(18:1(11Z)/18:1(9Z)/16:0)=>Hexadecanoate(n-C16:0)+H++1,2-Diacyl-sn-glycerol(1-(11Z)-octadecenoyl,2-(9Z)-octadecenoyl,18:1(11Z)/18:1(9Z)) | H2O H2O_H2O + Triacylglycerol (18:1(11Z)/18:1(9Z)/16:0)_C55H102O6 → Hexadecanoate (n-C16:0)_C16H31O2 + H+_H + 1,2-Diacyl-sn-glycerol (1-(11Z)-octadecenoyl,2-(9Z)-octadecenoyl, 18:1(11Z)/18:1(9Z))_C39H72O5 | 3 | - | CRv4_Au5_s1_g1020_t1 | -
1-(11Z)-octadecenoyl,2-(11Z)-octadecenoyl-sn-glycerol3-phosphate+1,2-Diacyl-sn-glycerol(1-(11Z)-octadecenoyl,2-(9Z)-octadecenoyl,18:1(11Z)/18:1(9Z))=>Triacylglycerol(18:1(11Z)/18:1(9Z)/18:1(11Z))+1-octadec-11-enoyl-sn-glycerol3-phosphate | 1-(11Z)-octadecenoyl,2-(11Z)-octadecenoyl-sn-glycerol 3-phosphate_C39H71O8P + 1,2-Diacyl-sn-glycerol (1-(11Z)-octadecenoyl,2-(9Z)-octadecenoyl, 18:1(11Z)/18:1(9Z))_C39H72O5 → Triacylglycerol (18:1(11Z)/18:1(9Z)/18:1(11Z))_C57H104O6 + 1-octadec-11-enoyl-sn-glycerol 3-phosphate_C21H39O7P | 3 | - | CRv4_Au5_s2_g8928_t1 | -
1-(9Z)-octadecenoyl,2-(11Z)-octadecenoyl-sn-glycerol3-phosphate+1,2-Diacyl-sn-glycerol(1-(11Z)-octadecenoyl,2-(9Z)-octadecenoyl,18:1(11Z)/18:1(9Z))=>Triacylglycerol(18:1(11Z)/18:1(9Z)/18:1(11Z))+1-octadec-9-enoyl-sn-glycerol3-phosphate | 1-(9Z)-octadecenoyl,2-(11Z)-octadecenoyl-sn-glycerol 3-phosphate_C39H71O8P + 1,2-Diacyl-sn-glycerol (1-(11Z)-octadecenoyl,2-(9Z)-octadecenoyl, 18:1(11Z)/18:1(9Z))_C39H72O5 → Triacylglycerol (18:1(11Z)/18:1(9Z)/18:1(11Z))_C57H104O6 + 1-octadec-9-enoyl-sn-glycerol 3-phosphate_C21H39O7P | 3 | - | CRv4_Au5_s2_g8928_t1 | -
(9Z)-octadecenoyl-coa+1,2-Diacyl-sn-glycerol(1-(11Z)-octadecenoyl,2-(9Z)-octadecenoyl,18:1(11Z)/18:1(9Z))=>CoenzymeA+Triacylglycerol(18:1(11Z)/18:1(9Z)/18:1(9Z)) | (9Z)-octadecenoyl-coa_C39H64N7O17P3S + 1,2-Diacyl-sn-glycerol (1-(11Z)-octadecenoyl,2-(9Z)-octadecenoyl, 18:1(11Z)/18:1(9Z))_C39H72O5 → Coenzyme A_C21H32N7O16P3S + Triacylglycerol (18:1(11Z)/18:1(9Z)/18:1(9Z))_C57H104O6 | 3 | - | CRv4_Au5_s1_g1886_t1 | -
(11Z)-octadecenoyl-coa+1,2-Diacyl-sn-glycerol(1-(11Z)-octadecenoyl,2-(9Z)-octadecenoyl,18:1(11Z)/18:1(9Z))=>Triacylglycerol(18:1(11Z)/18:1(9Z)/18:1(11Z))+CoenzymeA | (11Z)-octadecenoyl-coa_C39H64N7O17P3S + 1,2-Diacyl-sn-glycerol (1-(11Z)-octadecenoyl,2-(9Z)-octadecenoyl, 18:1(11Z)/18:1(9Z))_C39H72O5 → Triacylglycerol (18:1(11Z)/18:1(9Z)/18:1(11Z))_C57H104O6 + Coenzyme A_C21H32N7O16P3S | 3 | - | CRv4_Au5_s1_g1886_t1 | -
Octadecanoyl-coa+1,2-Diacyl-sn-glycerol(1-(11Z)-octadecenoyl,2-(9Z)-octadecenoyl,18:1(11Z)/18:1(9Z))=>CoenzymeA+Triacylglycerol(18:1(11Z)/18:1(9Z)/18:0) | Octadecanoyl-coa_C39H66N7O17P3S + 1,2-Diacyl-sn-glycerol (1-(11Z)-octadecenoyl,2-(9Z)-octadecenoyl, 18:1(11Z)/18:1(9Z))_C39H72O5 → Coenzyme A_C21H32N7O16P3S + Triacylglycerol (18:1(11Z)/18:1(9Z)/18:0)_C57H106O6 | 3 | - | CRv4_Au5_s1_g1886_t1 | -
Triacylglycerol(18:1(11Z)/18:1(9Z)/18:0)+H2OH2O=>H++Octadecanoate(n-C18:0)+1,2-Diacyl-sn-glycerol(1-(11Z)-octadecenoyl,2-(9Z)-octadecenoyl,18:1(11Z)/18:1(9Z)) | Triacylglycerol (18:1(11Z)/18:1(9Z)/18:0)_C57H106O6 + H2O H2O_H2O → H+_H + Octadecanoate (n-C18:0)_C18H35O2 + 1,2-Diacyl-sn-glycerol (1-(11Z)-octadecenoyl,2-(9Z)-octadecenoyl, 18:1(11Z)/18:1(9Z))_C39H72O5 | 3 | - | CRv4_Au5_s1_g1020_t1 | -
Palmitoyl-CoA(n-C16:0CoA)+1,2-Diacyl-sn-glycerol(1-(11Z)-octadecenoyl,2-(9Z)-octadecenoyl,18:1(11Z)/18:1(9Z))=>CoenzymeA+Triacylglycerol(18:1(11Z)/18:1(9Z)/16:0) | Palmitoyl-CoA (n-C16:0CoA)_C37H62N7O17P3S + 1,2-Diacyl-sn-glycerol (1-(11Z)-octadecenoyl,2-(9Z)-octadecenoyl, 18:1(11Z)/18:1(9Z))_C39H72O5 → Coenzyme A_C21H32N7O16P3S + Triacylglycerol (18:1(11Z)/18:1(9Z)/16:0)_C55H102O6 | 3 | - | CRv4_Au5_s1_g1886_t1 | -
Coniferonyl-coa+1,2-Diacyl-sn-glycerol(1-(11Z)-octadecenoyl,2-(9Z)-octadecenoyl,18:1(11Z)/18:1(9Z))=>CoenzymeA+Triacylglycerol(18:1(11Z)/18:1(9Z)/18:4(5Z,9Z,12Z,15Z)) | Coniferonyl-coa_C39H58N7O17P3S + 1,2-Diacyl-sn-glycerol (1-(11Z)-octadecenoyl,2-(9Z)-octadecenoyl, 18:1(11Z)/18:1(9Z))_C39H72O5 → Coenzyme A_C21H32N7O16P3S + Triacylglycerol (18:1(11Z)/18:1(9Z)/18:4(5Z,9Z,12Z,15Z))_C57H98O6 | 3 | - | CRv4_Au5_s1_g1886_t1 | -
H2OH2O+Triacylglycerol(18:1(11Z)/18:1(9Z)/18:4(5Z,9Z,12Z,15Z))=>Coniferonicacid(18:4(5Z,9Z,12Z,15Z))+1,2-Diacyl-sn-glycerol(1-(11Z)-octadecenoyl,2-(9Z)-octadecenoyl,18:1(11Z)/18:1(9Z)) | H2O H2O_H2O + Triacylglycerol (18:1(11Z)/18:1(9Z)/18:4(5Z,9Z,12Z,15Z))_C57H98O6 → Coniferonic acid (18:4(5Z,9Z,12Z,15Z))_C18H28O2 + 1,2-Diacyl-sn-glycerol (1-(11Z)-octadecenoyl,2-(9Z)-octadecenoyl, 18:1(11Z)/18:1(9Z))_C39H72O5 | 3 | - | CRv4_Au5_s1_g1020_t1 | -
1-octadecanoyl,2-(9Z)-octadecenoyl-sn-glycerol3-phosphate+1,2-Diacyl-sn-glycerol(1-(11Z)-octadecenoyl,2-(9Z)-octadecenoyl,18:1(11Z)/18:1(9Z))=>1-octadecanoyl-sn-glycerol3-phosphate+Triacylglycerol(18:1(11Z)/18:1(9Z)/18:1(9Z)) | 1-octadecanoyl,2-(9Z)-octadecenoyl-sn-glycerol 3-phosphate_C39H73O8P + 1,2-Diacyl-sn-glycerol (1-(11Z)-octadecenoyl,2-(9Z)-octadecenoyl, 18:1(11Z)/18:1(9Z))_C39H72O5 → 1-octadecanoyl-sn-glycerol 3-phosphate_C21H41O7P + Triacylglycerol (18:1(11Z)/18:1(9Z)/18:1(9Z))_C57H104O6 | 3 | - | CRv4_Au5_s2_g8928_t1 | -
1,2-Diacyl-sn-glycerol(1-(11Z)-octadecenoyl,2-(9Z)-octadecenoyl,18:1(11Z)/18:1(9Z))+1-hexadecanoyl,2-(9Z)-octadecenoyl-sn-glycerol3-phosphate=>Triacylglycerol(18:1(11Z)/18:1(9Z)/18:1(9Z))+1-hexadecanoyl-sn-glycerol3-phosphate | 1,2-Diacyl-sn-glycerol (1-(11Z)-octadecenoyl,2-(9Z)-octadecenoyl, 18:1(11Z)/18:1(9Z))_C39H72O5 + 1-hexadecanoyl,2-(9Z)-octadecenoyl-sn-glycerol 3-phosphate_C37H69O8P → Triacylglycerol (18:1(11Z)/18:1(9Z)/18:1(9Z))_C57H104O6 + 1-hexadecanoyl-sn-glycerol 3-phosphate_C19H37O7P | 3 | - | CRv4_Au5_s2_g8928_t1 | -
H2OH2O+1-hexadecanoyl,2-(11Z)-octadecenoyl-sn-glycerol3-phosphate=>Phosphate+1,2-Diacyl-sn-glycerol(1-hexadecanoyl,2-(11Z)-octadecenoyl,16:0/18:1(11Z)) | H2O H2O_H2O + 1-hexadecanoyl,2-(11Z)-octadecenoyl-sn-glycerol 3-phosphate_C37H69O8P → Phosphate_HPO4 + 1,2-Diacyl-sn-glycerol (1-hexadecanoyl,2-(11Z)-octadecenoyl, 16:0/18:1(11Z))_C37H70O5 | 3 | - | - | -
(9Z)-octadecenoyl-coa+1,2-Diacyl-sn-glycerol(1-hexadecanoyl,2-(11Z)-octadecenoyl,16:0/18:1(11Z))=>CoenzymeA+Triacylglycerol(16:0/18:1(11Z)/18:1(9Z)) | (9Z)-octadecenoyl-coa_C39H64N7O17P3S + 1,2-Diacyl-sn-glycerol (1-hexadecanoyl,2-(11Z)-octadecenoyl, 16:0/18:1(11Z))_C37H70O5 → Coenzyme A_C21H32N7O16P3S + Triacylglycerol (16:0/18:1(11Z)/18:1(9Z))_C55H102O6 | 3 | - | CRv4_Au5_s1_g1886_t1 | -
S-Adenosyl-L-methionine+1,2-Diacyl-sn-glycerol(1-hexadecanoyl,2-(11Z)-octadecenoyl,16:0/18:1(11Z))=>H++Diacylglycerolhomoserine(16:0/18:1(11Z))+5-Methylthioadenosine | S-Adenosyl-L-methionine_C15H23N6O5S + 1,2-Diacyl-sn-glycerol (1-hexadecanoyl,2-(11Z)-octadecenoyl, 16:0/18:1(11Z))_C37H70O5 → H+_H + Diacylglycerolhomoserine (16:0/18:1(11Z))_C41H77NO7 + 5-Methylthioadenosine_C11H15N5O3S | 3 | - | CRv4_Au5_s7_g13919_t1 | -
S-Adenosyl-L-methionine+Diacylglycerolhomoserine(16:0/18:1(11Z))=>H++Diacylglyceryl-N,N,N-trimethylhomoserine(16:0/18:1(11Z))+S-Adenosyl-L-homocysteine | 3 S-Adenosyl-L-methionine_C15H23N6O5S + Diacylglycerolhomoserine (16:0/18:1(11Z))_C41H77NO7 → 3 H+_H + Diacylglyceryl-N,N,N-trimethylhomoserine (16:0/18:1(11Z))_C44H83NO7 + 3 S-Adenosyl-L-homocysteine_C14H20N6O5S | 3 | - | CRv4_Au5_s7_g13919_t1 | -
1-octadecanoyl,2-(9Z)-octadecenoyl-sn-glycerol3-phosphate+1,2-Diacyl-sn-glycerol(1-hexadecanoyl,2-(11Z)-octadecenoyl,16:0/18:1(11Z))=>1-octadecanoyl-sn-glycerol3-phosphate+Triacylglycerol(16:0/18:1(11Z)/18:1(9Z)) | 1-octadecanoyl,2-(9Z)-octadecenoyl-sn-glycerol 3-phosphate_C39H73O8P + 1,2-Diacyl-sn-glycerol (1-hexadecanoyl,2-(11Z)-octadecenoyl, 16:0/18:1(11Z))_C37H70O5 → 1-octadecanoyl-sn-glycerol 3-phosphate_C21H41O7P + Triacylglycerol (16:0/18:1(11Z)/18:1(9Z))_C55H102O6 | 3 | - | CRv4_Au5_s2_g8928_t1 | -
1-hexadecanoyl,2-(9Z)-octadecenoyl-sn-glycerol3-phosphate+1,2-Diacyl-sn-glycerol(1-hexadecanoyl,2-(11Z)-octadecenoyl,16:0/18:1(11Z))=>1-hexadecanoyl-sn-glycerol3-phosphate+Triacylglycerol(16:0/18:1(11Z)/18:1(9Z)) | 1-hexadecanoyl,2-(9Z)-octadecenoyl-sn-glycerol 3-phosphate_C37H69O8P + 1,2-Diacyl-sn-glycerol (1-hexadecanoyl,2-(11Z)-octadecenoyl, 16:0/18:1(11Z))_C37H70O5 → 1-hexadecanoyl-sn-glycerol 3-phosphate_C19H37O7P + Triacylglycerol (16:0/18:1(11Z)/18:1(9Z))_C55H102O6 | 3 | - | CRv4_Au5_s2_g8928_t1 | -
1,2-di-(9Z)-octadecenoyl-sn-glycerol3-phosphate+1,2-Diacyl-sn-glycerol(1-hexadecanoyl,2-(11Z)-octadecenoyl,16:0/18:1(11Z))=>Triacylglycerol(16:0/18:1(11Z)/18:1(9Z))+1-octadec-9-enoyl-sn-glycerol3-phosphate | 1,2-di-(9Z)-octadecenoyl-sn-glycerol 3-phosphate_C39H71O8P + 1,2-Diacyl-sn-glycerol (1-hexadecanoyl,2-(11Z)-octadecenoyl, 16:0/18:1(11Z))_C37H70O5 → Triacylglycerol (16:0/18:1(11Z)/18:1(9Z))_C55H102O6 + 1-octadec-9-enoyl-sn-glycerol 3-phosphate_C21H39O7P | 3 | - | CRv4_Au5_s2_g8928_t1 | -
H2OH2O+1,2-Diacyl-sn-glycerol(1-hexadecanoyl,2-(11Z)-octadecenoyl,16:0/18:1(11Z))=>H++1-monoacylglycerol(16:0)+Octadecenoate(n-C18:1) | H2O H2O_H2O + 1,2-Diacyl-sn-glycerol (1-hexadecanoyl,2-(11Z)-octadecenoyl, 16:0/18:1(11Z))_C37H70O5 → H+_H + 1-monoacylglycerol (16:0)_C19H38O4 + Octadecenoate (n-C18:1)_C18H33O2 | 3 | - | CRv4_Au5_s1_g1020_t1 | -
H2OH2O+1-monoacylglycerol(16:0)=>Hexadecanoate(n-C16:0)+H++Glycerol | H2O H2O_H2O + 1-monoacylglycerol (16:0)_C19H38O4 → Hexadecanoate (n-C16:0)_C16H31O2 + H+_H + Glycerol_C3H8O3 | 3 | - | CRv4_Au5_s1_g1537_t1 | -
1-hexadecanoyl,2-(11Z)-octadecenoyl-sn-glycerol3-phosphate+1,2-Diacyl-sn-glycerol(1-hexadecanoyl,2-(9Z)-octadecenoyl,16:0/18:1(9Z))=>Triacylglycerol(16:0/18:1(9Z)/18:1(11Z))+1-hexadecanoyl-sn-glycerol3-phosphate | 1-hexadecanoyl,2-(11Z)-octadecenoyl-sn-glycerol 3-phosphate_C37H69O8P + 1,2-Diacyl-sn-glycerol (1-hexadecanoyl,2-(9Z)-octadecenoyl, 16:0/18:1(9Z))_C37H70O5 → Triacylglycerol (16:0/18:1(9Z)/18:1(11Z))_C55H102O6 + 1-hexadecanoyl-sn-glycerol 3-phosphate_C19H37O7P | 3 | - | CRv4_Au5_s2_g8928_t1 | -
Triacylglycerol(16:0/18:1(9Z)/18:1(11Z))+H2OH2O=>H++Octadecenoate(n-C18:1)+1,2-Diacyl-sn-glycerol(1-hexadecanoyl,2-(9Z)-octadecenoyl,16:0/18:1(9Z)) | Triacylglycerol (16:0/18:1(9Z)/18:1(11Z))_C55H102O6 + H2O H2O_H2O → H+_H + Octadecenoate (n-C18:1)_C18H33O2 + 1,2-Diacyl-sn-glycerol (1-hexadecanoyl,2-(9Z)-octadecenoyl, 16:0/18:1(9Z))_C37H70O5 | 3 | - | CRv4_Au5_s1_g1020_t1 | -
(11Z)-octadecenoyl-coa+1,2-Diacyl-sn-glycerol(1-hexadecanoyl,2-(9Z)-octadecenoyl,16:0/18:1(9Z))=>CoenzymeA+Triacylglycerol(16:0/18:1(9Z)/18:1(11Z)) | (11Z)-octadecenoyl-coa_C39H64N7O17P3S + 1,2-Diacyl-sn-glycerol (1-hexadecanoyl,2-(9Z)-octadecenoyl, 16:0/18:1(9Z))_C37H70O5 → Coenzyme A_C21H32N7O16P3S + Triacylglycerol (16:0/18:1(9Z)/18:1(11Z))_C55H102O6 | 3 | - | CRv4_Au5_s1_g1886_t1 | -
H2OH2O+1,2-Diacyl-sn-glycerol(1-hexadecanoyl,2-(9Z)-octadecenoyl,16:0/18:1(9Z))=>H++Octadecenoate(18:1(9Z))+1-monoacylglycerol(16:0) | H2O H2O_H2O + 1,2-Diacyl-sn-glycerol (1-hexadecanoyl,2-(9Z)-octadecenoyl, 16:0/18:1(9Z))_C37H70O5 → H+_H + Octadecenoate (18:1(9Z))_C18H33O2 + 1-monoacylglycerol (16:0)_C19H38O4 | 3 | - | CRv4_Au5_s1_g1020_t1 | -
Palmitoyl-CoA(n-C16:0CoA)+1,2-Diacyl-sn-glycerol(1-hexadecanoyl,2-(9Z)-octadecenoyl,16:0/18:1(9Z))=>Triacylglycerol(16:0/18:1(9Z)/16:0)+CoenzymeA | Palmitoyl-CoA (n-C16:0CoA)_C37H62N7O17P3S + 1,2-Diacyl-sn-glycerol (1-hexadecanoyl,2-(9Z)-octadecenoyl, 16:0/18:1(9Z))_C37H70O5 → Triacylglycerol (16:0/18:1(9Z)/16:0)_C53H100O6 + Coenzyme A_C21H32N7O16P3S | 3 | - | CRv4_Au5_s1_g1886_t1 | -
Triacylglycerol(16:0/18:1(9Z)/16:0)+H2OH2O=>Hexadecanoate(n-C16:0)+H++1,2-Diacyl-sn-glycerol(1-hexadecanoyl,2-(9Z)-octadecenoyl,16:0/18:1(9Z)) | Triacylglycerol (16:0/18:1(9Z)/16:0)_C53H100O6 + H2O H2O_H2O → Hexadecanoate (n-C16:0)_C16H31O2 + H+_H + 1,2-Diacyl-sn-glycerol (1-hexadecanoyl,2-(9Z)-octadecenoyl, 16:0/18:1(9Z))_C37H70O5 | 3 | - | CRv4_Au5_s1_g1020_t1 | -
Octadecanoyl-coa+1,2-Diacyl-sn-glycerol(1-hexadecanoyl,2-(9Z)-octadecenoyl,16:0/18:1(9Z))=>Triacylglycerol(16:0/18:1(9Z)/18:0)+CoenzymeA | Octadecanoyl-coa_C39H66N7O17P3S + 1,2-Diacyl-sn-glycerol (1-hexadecanoyl,2-(9Z)-octadecenoyl, 16:0/18:1(9Z))_C37H70O5 → Triacylglycerol (16:0/18:1(9Z)/18:0)_C55H104O6 + Coenzyme A_C21H32N7O16P3S | 3 | - | CRv4_Au5_s1_g1886_t1 | -
Triacylglycerol(16:0/18:1(9Z)/18:0)+H2OH2O=>H++Octadecanoate(n-C18:0)+1,2-Diacyl-sn-glycerol(1-hexadecanoyl,2-(9Z)-octadecenoyl,16:0/18:1(9Z)) | Triacylglycerol (16:0/18:1(9Z)/18:0)_C55H104O6 + H2O H2O_H2O → H+_H + Octadecanoate (n-C18:0)_C18H35O2 + 1,2-Diacyl-sn-glycerol (1-hexadecanoyl,2-(9Z)-octadecenoyl, 16:0/18:1(9Z))_C37H70O5 | 3 | - | CRv4_Au5_s1_g1020_t1 | -
S-Adenosyl-L-methionine+1,2-Diacyl-sn-glycerol(1-hexadecanoyl,2-(9Z)-octadecenoyl,16:0/18:1(9Z))=>H++Diacylglycerolhomoserine(16:0/18:1(9Z))+5-Methylthioadenosine | S-Adenosyl-L-methionine_C15H23N6O5S + 1,2-Diacyl-sn-glycerol (1-hexadecanoyl,2-(9Z)-octadecenoyl, 16:0/18:1(9Z))_C37H70O5 → H+_H + Diacylglycerolhomoserine (16:0/18:1(9Z))_C41H77NO7 + 5-Methylthioadenosine_C11H15N5O3S | 3 | - | CRv4_Au5_s7_g13919_t1 | -
S-Adenosyl-L-methionine+Diacylglycerolhomoserine(16:0/18:1(9Z))=>H++S-Adenosyl-L-homocysteine+Diacylglyceryl-N,N,N-trimethylhomoserine(16:0/18:1(9Z)) | 3 S-Adenosyl-L-methionine_C15H23N6O5S + Diacylglycerolhomoserine (16:0/18:1(9Z))_C41H77NO7 → 3 H+_H + 3 S-Adenosyl-L-homocysteine_C14H20N6O5S + Diacylglyceryl-N,N,N-trimethylhomoserine (16:0/18:1(9Z))_C44H83NO7 | 3 | - | CRv4_Au5_s7_g13919_t1 | -
Nicotinamideadeninedinucleotide-reduced+O2O2+Diacylglyceryl-N,N,N-trimethylhomoserine(16:0/18:1(9Z))=>Nicotinamideadeninedinucleotide+Diacylglyceryl-N,N,N-trimethylhomoserine(16:0/18:2(9Z,12Z))+H2OH2O | 2 Nicotinamide adenine dinucleotide - reduced_C21H27N7O14P2 + O2 O2_O2 + Diacylglyceryl-N,N,N-trimethylhomoserine (16:0/18:1(9Z))_C44H83NO7 → 2 Nicotinamide adenine dinucleotide_C21H26N7O14P2 + Diacylglyceryl-N,N,N-trimethylhomoserine (16:0/18:2(9Z,12Z))_C44H81NO7 + 2 H2O H2O_H2O | 3 | - | CRv4_Au5_s13_g4859_t1 | -
Diacylglyceryl-N,N,N-trimethylhomoserine(16:0/18:2(9Z,12Z))+Nicotinamideadeninedinucleotide-reduced+O2O2=>Nicotinamideadeninedinucleotide+H2OH2O+Diacylglyceryl-N,N,N-trimethylhomoserine(16:0/18:3(5Z,9Z,12Z)) | Diacylglyceryl-N,N,N-trimethylhomoserine (16:0/18:2(9Z,12Z))_C44H81NO7 + 2 Nicotinamide adenine dinucleotide - reduced_C21H27N7O14P2 + O2 O2_O2 → 2 Nicotinamide adenine dinucleotide_C21H26N7O14P2 + 2 H2O H2O_H2O + Diacylglyceryl-N,N,N-trimethylhomoserine (16:0/18:3(5Z,9Z,12Z))_C44H79NO7 | 3 | - | CRv4_Au5_s10_g712_t1 | -
Nicotinamideadeninedinucleotide-reduced+Diacylglyceryl-N,N,N-trimethylhomoserine(16:0/18:3(5Z,9Z,12Z))+O2O2=>Nicotinamideadeninedinucleotide+Diacylglyceryl-N,N,N-trimethylhomoserine(16:0/18:4(5Z,9Z,12Z,15Z))+H2OH2O | 2 Nicotinamide adenine dinucleotide - reduced_C21H27N7O14P2 + Diacylglyceryl-N,N,N-trimethylhomoserine (16:0/18:3(5Z,9Z,12Z))_C44H79NO7 + O2 O2_O2 → 2 Nicotinamide adenine dinucleotide_C21H26N7O14P2 + Diacylglyceryl-N,N,N-trimethylhomoserine (16:0/18:4(5Z,9Z,12Z,15Z))_C44H77NO7 + 2 H2O H2O_H2O | 3 | - | CRv4_Au5_s1_g1717_t1 | -
1-(11Z)-octadecenoyl,2-(11Z)-octadecenoyl-sn-glycerol3-phosphate+1,2-Diacyl-sn-glycerol(1-hexadecanoyl,2-(9Z)-octadecenoyl,16:0/18:1(9Z))=>1-octadec-11-enoyl-sn-glycerol3-phosphate+Triacylglycerol(16:0/18:1(9Z)/18:1(11Z)) | 1-(11Z)-octadecenoyl,2-(11Z)-octadecenoyl-sn-glycerol 3-phosphate_C39H71O8P + 1,2-Diacyl-sn-glycerol (1-hexadecanoyl,2-(9Z)-octadecenoyl, 16:0/18:1(9Z))_C37H70O5 → 1-octadec-11-enoyl-sn-glycerol 3-phosphate_C21H39O7P + Triacylglycerol (16:0/18:1(9Z)/18:1(11Z))_C55H102O6 | 3 | - | CRv4_Au5_s2_g8928_t1 | -
1-(9Z)-octadecenoyl,2-(11Z)-octadecenoyl-sn-glycerol3-phosphate+1,2-Diacyl-sn-glycerol(1-hexadecanoyl,2-(9Z)-octadecenoyl,16:0/18:1(9Z))=>Triacylglycerol(16:0/18:1(9Z)/18:1(11Z))+1-octadec-9-enoyl-sn-glycerol3-phosphate | 1-(9Z)-octadecenoyl,2-(11Z)-octadecenoyl-sn-glycerol 3-phosphate_C39H71O8P + 1,2-Diacyl-sn-glycerol (1-hexadecanoyl,2-(9Z)-octadecenoyl, 16:0/18:1(9Z))_C37H70O5 → Triacylglycerol (16:0/18:1(9Z)/18:1(11Z))_C55H102O6 + 1-octadec-9-enoyl-sn-glycerol 3-phosphate_C21H39O7P | 3 | - | CRv4_Au5_s2_g8928_t1 | -
Pinolenyl-coa+1,2-Diacyl-sn-glycerol(1-hexadecanoyl,2-(9Z)-octadecenoyl,16:0/18:1(9Z))=>CoenzymeA+Triacylglycerol(16:0/18:1(9Z)/18:3(5Z,9Z,12Z)) | Pinolenyl-coa_C39H60N7O17P3S + 1,2-Diacyl-sn-glycerol (1-hexadecanoyl,2-(9Z)-octadecenoyl, 16:0/18:1(9Z))_C37H70O5 → Coenzyme A_C21H32N7O16P3S + Triacylglycerol (16:0/18:1(9Z)/18:3(5Z,9Z,12Z))_C55H98O6 | 3 | - | CRv4_Au5_s1_g1886_t1 | -
H2OH2O+Triacylglycerol(16:0/18:1(9Z)/18:3(5Z,9Z,12Z))=>H++Pinolenicacid(18:3(5Z,9Z,12Z))+1,2-Diacyl-sn-glycerol(1-hexadecanoyl,2-(9Z)-octadecenoyl,16:0/18:1(9Z)) | H2O H2O_H2O + Triacylglycerol (16:0/18:1(9Z)/18:3(5Z,9Z,12Z))_C55H98O6 → H+_H + Pinolenic acid (18:3(5Z,9Z,12Z))_C18H29O2 + 1,2-Diacyl-sn-glycerol (1-hexadecanoyl,2-(9Z)-octadecenoyl, 16:0/18:1(9Z))_C37H70O5 | 3 | - | CRv4_Au5_s1_g1020_t1 | -
ATPC10H12N5O13P3+1,2-Diacyl-sn-glycerol(1-hexadecanoyl,2-(9Z)-octadecenoyl,16:0/18:1(9Z))=>H++ADPC10H12N5O10P2+1-hexadecanoyl,2-(9Z)-octadecenoyl-sn-glycerol3-phosphate | ATP C10H12N5O13P3_C10H12N5O13P3 + 1,2-Diacyl-sn-glycerol (1-hexadecanoyl,2-(9Z)-octadecenoyl, 16:0/18:1(9Z))_C37H70O5 → H+_H + ADP C10H12N5O10P2_C10H12N5O10P2 + 1-hexadecanoyl,2-(9Z)-octadecenoyl-sn-glycerol 3-phosphate_C37H69O8P | 3 | - | CRv4_Au5_s7_g13684_t1 | -
H2OH2O+1-hexadecanoyl,2-(9Z)-octadecenoyl-sn-glycerol3-phosphate=>Phosphate+1,2-Diacyl-sn-glycerol(1-hexadecanoyl,2-(9Z)-octadecenoyl,16:0/18:1(9Z)) | H2O H2O_H2O + 1-hexadecanoyl,2-(9Z)-octadecenoyl-sn-glycerol 3-phosphate_C37H69O8P → Phosphate_HPO4 + 1,2-Diacyl-sn-glycerol (1-hexadecanoyl,2-(9Z)-octadecenoyl, 16:0/18:1(9Z))_C37H70O5 | 3 | - | - | -
1,2-Diacyl-sn-glycerol(1-hexadecanoyl,2-(9Z)-octadecenoyl,16:0/18:1(9Z))+1-(9Z)-octadecenoyl,2-hexadecanoyl-sn-glycerol3-phosphate=>Triacylglycerol(16:0/18:1(9Z)/16:0)+1-octadec-9-enoyl-sn-glycerol3-phosphate | 1,2-Diacyl-sn-glycerol (1-hexadecanoyl,2-(9Z)-octadecenoyl, 16:0/18:1(9Z))_C37H70O5 + 1-(9Z)-octadecenoyl,2-hexadecanoyl-sn-glycerol 3-phosphate_C37H69O8P → Triacylglycerol (16:0/18:1(9Z)/16:0)_C53H100O6 + 1-octadec-9-enoyl-sn-glycerol 3-phosphate_C21H39O7P | 3 | - | CRv4_Au5_s2_g8928_t1 | -
1-(11Z)-octadecenoyl,2-hexadecanoyl-sn-glycerol3-phosphate+1,2-Diacyl-sn-glycerol(1-hexadecanoyl,2-(9Z)-octadecenoyl,16:0/18:1(9Z))=>1-octadec-11-enoyl-sn-glycerol3-phosphate+Triacylglycerol(16:0/18:1(9Z)/16:0) | 1-(11Z)-octadecenoyl,2-hexadecanoyl-sn-glycerol 3-phosphate_C37H69O8P + 1,2-Diacyl-sn-glycerol (1-hexadecanoyl,2-(9Z)-octadecenoyl, 16:0/18:1(9Z))_C37H70O5 → 1-octadec-11-enoyl-sn-glycerol 3-phosphate_C21H39O7P + Triacylglycerol (16:0/18:1(9Z)/16:0)_C53H100O6 | 3 | - | CRv4_Au5_s2_g8928_t1 | -
(9Z)-octadecenoyl-coa+1,2-Diacyl-sn-glycerol(1-hexadecanoyl,2-(9Z)-octadecenoyl,16:0/18:1(9Z))=>Triacylglycerol(16:0/18:1(9Z)/18:1(9Z))+CoenzymeA | (9Z)-octadecenoyl-coa_C39H64N7O17P3S + 1,2-Diacyl-sn-glycerol (1-hexadecanoyl,2-(9Z)-octadecenoyl, 16:0/18:1(9Z))_C37H70O5 → Triacylglycerol (16:0/18:1(9Z)/18:1(9Z))_C55H102O6 + Coenzyme A_C21H32N7O16P3S | 3 | - | CRv4_Au5_s1_g1886_t1 | -
Coniferonyl-coa+1,2-Diacyl-sn-glycerol(1-hexadecanoyl,2-(9Z)-octadecenoyl,16:0/18:1(9Z))=>Triacylglycerol(16:0/18:1(9Z)/18:4(5Z,9Z,12Z,15Z))+CoenzymeA | Coniferonyl-coa_C39H58N7O17P3S + 1,2-Diacyl-sn-glycerol (1-hexadecanoyl,2-(9Z)-octadecenoyl, 16:0/18:1(9Z))_C37H70O5 → Triacylglycerol (16:0/18:1(9Z)/18:4(5Z,9Z,12Z,15Z))_C55H96O6 + Coenzyme A_C21H32N7O16P3S | 3 | - | CRv4_Au5_s1_g1886_t1 | -
Triacylglycerol(16:0/18:1(9Z)/18:4(5Z,9Z,12Z,15Z))+H2OH2O=>Coniferonicacid(18:4(5Z,9Z,12Z,15Z))+1,2-Diacyl-sn-glycerol(1-hexadecanoyl,2-(9Z)-octadecenoyl,16:0/18:1(9Z)) | Triacylglycerol (16:0/18:1(9Z)/18:4(5Z,9Z,12Z,15Z))_C55H96O6 + H2O H2O_H2O → Coniferonic acid (18:4(5Z,9Z,12Z,15Z))_C18H28O2 + 1,2-Diacyl-sn-glycerol (1-hexadecanoyl,2-(9Z)-octadecenoyl, 16:0/18:1(9Z))_C37H70O5 | 3 | - | CRv4_Au5_s1_g1020_t1 | -
H2OH2O+1-(11Z)-octadecenoyl,2-(9Z)-octadecenoyl-sn-glycerol3-phosphate=>Phosphate+1,2-Diacyl-sn-glycerol(1-(11Z)-octadecenoyl,2-(9Z)-octadecenoyl,18:1(11Z)/18:1(9Z)) | H2O H2O_H2O + 1-(11Z)-octadecenoyl,2-(9Z)-octadecenoyl-sn-glycerol 3-phosphate_C39H71O8P → Phosphate_HPO4 + 1,2-Diacyl-sn-glycerol (1-(11Z)-octadecenoyl,2-(9Z)-octadecenoyl, 18:1(11Z)/18:1(9Z))_C39H72O5 | 3 | - | - | -
Palmitoyl-CoA(n-C16:0CoA)+1,2-Diacyl-sn-glycerol(1-octadecanoyl,2-(9Z)-octadecenoyl,18:0/18:1(9Z))=>Triacylglycerol(18:0/18:1(9Z)/16:0)+CoenzymeA | Palmitoyl-CoA (n-C16:0CoA)_C37H62N7O17P3S + 1,2-Diacyl-sn-glycerol (1-octadecanoyl,2-(9Z)-octadecenoyl, 18:0/18:1(9Z))_C39H74O5 → Triacylglycerol (18:0/18:1(9Z)/16:0)_C55H104O6 + Coenzyme A_C21H32N7O16P3S | 3 | - | CRv4_Au5_s1_g1886_t1 | -
1,2-Diacyl-sn-glycerol(1-octadecanoyl,2-(9Z)-octadecenoyl,18:0/18:1(9Z))+Octadecanoyl-coa=>CoenzymeA+Triacylglycerol(18:0/18:1(9Z)/18:0) | 1,2-Diacyl-sn-glycerol (1-octadecanoyl,2-(9Z)-octadecenoyl, 18:0/18:1(9Z))_C39H74O5 + Octadecanoyl-coa_C39H66N7O17P3S → Coenzyme A_C21H32N7O16P3S + Triacylglycerol (18:0/18:1(9Z)/18:0)_C57H108O6 | 3 | - | CRv4_Au5_s1_g1886_t1 | -
H2OH2O+Triacylglycerol(18:0/18:1(9Z)/18:0)=>H++1,2-Diacyl-sn-glycerol(1-octadecanoyl,2-(9Z)-octadecenoyl,18:0/18:1(9Z))+Octadecanoate(n-C18:0) | H2O H2O_H2O + Triacylglycerol (18:0/18:1(9Z)/18:0)_C57H108O6 → H+_H + 1,2-Diacyl-sn-glycerol (1-octadecanoyl,2-(9Z)-octadecenoyl, 18:0/18:1(9Z))_C39H74O5 + Octadecanoate (n-C18:0)_C18H35O2 | 3 | - | CRv4_Au5_s1_g1020_t1 | -
(9Z)-octadecenoyl-coa+1,2-Diacyl-sn-glycerol(1-(9Z)-octadecenoyl,2-(11Z)-octadecenoyl,18:1(9Z)/18:1(11Z))=>CoenzymeA+Triacylglycerol(18:1(9Z)/18:1(11Z)/18:1(9Z)) | (9Z)-octadecenoyl-coa_C39H64N7O17P3S + 1,2-Diacyl-sn-glycerol (1-(9Z)-octadecenoyl,2-(11Z)-octadecenoyl, 18:1(9Z)/18:1(11Z))_C39H72O5 → Coenzyme A_C21H32N7O16P3S + Triacylglycerol (18:1(9Z)/18:1(11Z)/18:1(9Z))_C57H104O6 | 3 | - | CRv4_Au5_s1_g1886_t1 | -
1,2-Diacyl-sn-glycerol(1-(9Z)-octadecenoyl,2-(11Z)-octadecenoyl,18:1(9Z)/18:1(11Z))+Pinolenyl-coa=>CoenzymeA+Triacylglycerol(18:1(9Z)/18:1(11Z)/18:3(5Z,9Z,12Z)) | 1,2-Diacyl-sn-glycerol (1-(9Z)-octadecenoyl,2-(11Z)-octadecenoyl, 18:1(9Z)/18:1(11Z))_C39H72O5 + Pinolenyl-coa_C39H60N7O17P3S → Coenzyme A_C21H32N7O16P3S + Triacylglycerol (18:1(9Z)/18:1(11Z)/18:3(5Z,9Z,12Z))_C57H100O6 | 3 | - | CRv4_Au5_s1_g1886_t1 | -
H2OH2O+Triacylglycerol(18:1(9Z)/18:1(11Z)/18:3(5Z,9Z,12Z))=>H++Pinolenicacid(18:3(5Z,9Z,12Z))+1,2-Diacyl-sn-glycerol(1-(9Z)-octadecenoyl,2-(11Z)-octadecenoyl,18:1(9Z)/18:1(11Z)) | H2O H2O_H2O + Triacylglycerol (18:1(9Z)/18:1(11Z)/18:3(5Z,9Z,12Z))_C57H100O6 → H+_H + Pinolenic acid (18:3(5Z,9Z,12Z))_C18H29O2 + 1,2-Diacyl-sn-glycerol (1-(9Z)-octadecenoyl,2-(11Z)-octadecenoyl, 18:1(9Z)/18:1(11Z))_C39H72O5 | 3 | - | CRv4_Au5_s1_g1020_t1 | -
Octadecanoyl-coa+1,2-Diacyl-sn-glycerol(1-(9Z)-octadecenoyl,2-(11Z)-octadecenoyl,18:1(9Z)/18:1(11Z))=>CoenzymeA+Triacylglycerol(18:1(9Z)/18:1(11Z)/18:0) | Octadecanoyl-coa_C39H66N7O17P3S + 1,2-Diacyl-sn-glycerol (1-(9Z)-octadecenoyl,2-(11Z)-octadecenoyl, 18:1(9Z)/18:1(11Z))_C39H72O5 → Coenzyme A_C21H32N7O16P3S + Triacylglycerol (18:1(9Z)/18:1(11Z)/18:0)_C57H106O6 | 3 | - | CRv4_Au5_s1_g1886_t1 | -
Triacylglycerol(18:1(9Z)/18:1(11Z)/18:0)+H2OH2O=>H++1,2-Diacyl-sn-glycerol(1-(9Z)-octadecenoyl,2-(11Z)-octadecenoyl,18:1(9Z)/18:1(11Z))+Octadecanoate(n-C18:0) | Triacylglycerol (18:1(9Z)/18:1(11Z)/18:0)_C57H106O6 + H2O H2O_H2O → H+_H + 1,2-Diacyl-sn-glycerol (1-(9Z)-octadecenoyl,2-(11Z)-octadecenoyl, 18:1(9Z)/18:1(11Z))_C39H72O5 + Octadecanoate (n-C18:0)_C18H35O2 | 3 | - | CRv4_Au5_s1_g1020_t1 | -
1,2-Diacyl-sn-glycerol(1-(9Z)-octadecenoyl,2-(11Z)-octadecenoyl,18:1(9Z)/18:1(11Z))+1-(11Z)-octadecenoyl,2-hexadecanoyl-sn-glycerol3-phosphate=>Triacylglycerol(18:1(9Z)/18:1(11Z)/16:0)+1-octadec-11-enoyl-sn-glycerol3-phosphate | 1,2-Diacyl-sn-glycerol (1-(9Z)-octadecenoyl,2-(11Z)-octadecenoyl, 18:1(9Z)/18:1(11Z))_C39H72O5 + 1-(11Z)-octadecenoyl,2-hexadecanoyl-sn-glycerol 3-phosphate_C37H69O8P → Triacylglycerol (18:1(9Z)/18:1(11Z)/16:0)_C55H102O6 + 1-octadec-11-enoyl-sn-glycerol 3-phosphate_C21H39O7P | 3 | - | CRv4_Au5_s2_g8928_t1 | -
1,2-Diacyl-sn-glycerol(1-(9Z)-octadecenoyl,2-(11Z)-octadecenoyl,18:1(9Z)/18:1(11Z))+1-(9Z)-octadecenoyl,2-hexadecanoyl-sn-glycerol3-phosphate=>Triacylglycerol(18:1(9Z)/18:1(11Z)/16:0)+1-octadec-9-enoyl-sn-glycerol3-phosphate | 1,2-Diacyl-sn-glycerol (1-(9Z)-octadecenoyl,2-(11Z)-octadecenoyl, 18:1(9Z)/18:1(11Z))_C39H72O5 + 1-(9Z)-octadecenoyl,2-hexadecanoyl-sn-glycerol 3-phosphate_C37H69O8P → Triacylglycerol (18:1(9Z)/18:1(11Z)/16:0)_C55H102O6 + 1-octadec-9-enoyl-sn-glycerol 3-phosphate_C21H39O7P | 3 | - | CRv4_Au5_s2_g8928_t1 | -
(11Z)-octadecenoyl-coa+1,2-Diacyl-sn-glycerol(1-(9Z)-octadecenoyl,2-(11Z)-octadecenoyl,18:1(9Z)/18:1(11Z))=>CoenzymeA+Triacylglycerol(18:1(9Z)/18:1(11Z)/18:1(11Z)) | (11Z)-octadecenoyl-coa_C39H64N7O17P3S + 1,2-Diacyl-sn-glycerol (1-(9Z)-octadecenoyl,2-(11Z)-octadecenoyl, 18:1(9Z)/18:1(11Z))_C39H72O5 → Coenzyme A_C21H32N7O16P3S + Triacylglycerol (18:1(9Z)/18:1(11Z)/18:1(11Z))_C57H104O6 | 3 | - | CRv4_Au5_s1_g1886_t1 | -
Coniferonyl-coa+1,2-Diacyl-sn-glycerol(1-(9Z)-octadecenoyl,2-(11Z)-octadecenoyl,18:1(9Z)/18:1(11Z))=>CoenzymeA+Triacylglycerol(18:1(9Z)/18:1(11Z)/18:4(5Z,9Z,12Z,15Z)) | Coniferonyl-coa_C39H58N7O17P3S + 1,2-Diacyl-sn-glycerol (1-(9Z)-octadecenoyl,2-(11Z)-octadecenoyl, 18:1(9Z)/18:1(11Z))_C39H72O5 → Coenzyme A_C21H32N7O16P3S + Triacylglycerol (18:1(9Z)/18:1(11Z)/18:4(5Z,9Z,12Z,15Z))_C57H98O6 | 3 | - | CRv4_Au5_s1_g1886_t1 | -
H2OH2O+Triacylglycerol(18:1(9Z)/18:1(11Z)/18:4(5Z,9Z,12Z,15Z))=>1,2-Diacyl-sn-glycerol(1-(9Z)-octadecenoyl,2-(11Z)-octadecenoyl,18:1(9Z)/18:1(11Z))+Coniferonicacid(18:4(5Z,9Z,12Z,15Z)) | H2O H2O_H2O + Triacylglycerol (18:1(9Z)/18:1(11Z)/18:4(5Z,9Z,12Z,15Z))_C57H98O6 → 1,2-Diacyl-sn-glycerol (1-(9Z)-octadecenoyl,2-(11Z)-octadecenoyl, 18:1(9Z)/18:1(11Z))_C39H72O5 + Coniferonic acid (18:4(5Z,9Z,12Z,15Z))_C18H28O2 | 3 | - | CRv4_Au5_s1_g1020_t1 | -
1,2-Diacyl-sn-glycerol(1-(9Z)-octadecenoyl,2-(11Z)-octadecenoyl,18:1(9Z)/18:1(11Z))+ATPC10H12N5O13P3=>1-(9Z)-octadecenoyl,2-(11Z)-octadecenoyl-sn-glycerol3-phosphate+H++ADPC10H12N5O10P2 | 1,2-Diacyl-sn-glycerol (1-(9Z)-octadecenoyl,2-(11Z)-octadecenoyl, 18:1(9Z)/18:1(11Z))_C39H72O5 + ATP C10H12N5O13P3_C10H12N5O13P3 → 1-(9Z)-octadecenoyl,2-(11Z)-octadecenoyl-sn-glycerol 3-phosphate_C39H71O8P + H+_H + ADP C10H12N5O10P2_C10H12N5O10P2 | 3 | - | CRv4_Au5_s7_g13684_t1 | -
1-(9Z)-octadecenoyl,2-(11Z)-octadecenoyl-sn-glycerol3-phosphate+H2OH2O=>1,2-Diacyl-sn-glycerol(1-(9Z)-octadecenoyl,2-(11Z)-octadecenoyl,18:1(9Z)/18:1(11Z))+Phosphate | 1-(9Z)-octadecenoyl,2-(11Z)-octadecenoyl-sn-glycerol 3-phosphate_C39H71O8P + H2O H2O_H2O → 1,2-Diacyl-sn-glycerol (1-(9Z)-octadecenoyl,2-(11Z)-octadecenoyl, 18:1(9Z)/18:1(11Z))_C39H72O5 + Phosphate_HPO4 | 3 | - | - | -
Nicotinamideadeninedinucleotide-reduced+O2O2+Phosphatidylethanolamine(18:1(9Z)/18:1(9Z))=>Nicotinamideadeninedinucleotide+H2OH2O+Phosphatidylethanolamine(18:1(9Z)/18:2(9Z,12Z)) | 2 Nicotinamide adenine dinucleotide - reduced_C21H27N7O14P2 + O2 O2_O2 + Phosphatidylethanolamine (18:1(9Z)/18:1(9Z))_C41H78NO8P → 2 Nicotinamide adenine dinucleotide_C21H26N7O14P2 + 2 H2O H2O_H2O + Phosphatidylethanolamine (18:1(9Z)/18:2(9Z,12Z))_C41H76NO8P | 3 | - | CRv4_Au5_s13_g4859_t1 | -
Nicotinamideadeninedinucleotide-reduced+O2O2+Phosphatidylethanolamine(18:1(9Z)/18:2(9Z,12Z))=>Nicotinamideadeninedinucleotide+H2OH2O+Phosphatidylethanolamine(18:1(9Z)/18:3(5Z,9Z,12Z)) | 2 Nicotinamide adenine dinucleotide - reduced_C21H27N7O14P2 + O2 O2_O2 + Phosphatidylethanolamine (18:1(9Z)/18:2(9Z,12Z))_C41H76NO8P → 2 Nicotinamide adenine dinucleotide_C21H26N7O14P2 + 2 H2O H2O_H2O + Phosphatidylethanolamine (18:1(9Z)/18:3(5Z,9Z,12Z))_C41H74NO8P | 3 | - | CRv4_Au5_s10_g712_t1 | -
Nicotinamideadeninedinucleotide-reduced+Phosphatidylethanolamine(18:1(9Z)/18:3(5Z,9Z,12Z))+O2O2=>Nicotinamideadeninedinucleotide+H2OH2O+Phosphatidylethanolamine(18:1(9Z)/18:4(5Z,9Z,12Z,15Z)) | 2 Nicotinamide adenine dinucleotide - reduced_C21H27N7O14P2 + Phosphatidylethanolamine (18:1(9Z)/18:3(5Z,9Z,12Z))_C41H74NO8P + O2 O2_O2 → 2 Nicotinamide adenine dinucleotide_C21H26N7O14P2 + 2 H2O H2O_H2O + Phosphatidylethanolamine (18:1(9Z)/18:4(5Z,9Z,12Z,15Z))_C41H72NO8P | 3 | - | CRv4_Au5_s1_g1717_t1 | -
Nicotinamideadeninedinucleotide-reduced+Phosphatidylethanolamine(18:1(9Z)/18:3(5Z,9Z,12Z))+O2O2=>Nicotinamideadeninedinucleotide+H2OH2O+Phosphatidylethanolamine(18:2(9Z,12Z)/18:3(5Z,9Z,12Z)) | 2 Nicotinamide adenine dinucleotide - reduced_C21H27N7O14P2 + Phosphatidylethanolamine (18:1(9Z)/18:3(5Z,9Z,12Z))_C41H74NO8P + O2 O2_O2 → 2 Nicotinamide adenine dinucleotide_C21H26N7O14P2 + 2 H2O H2O_H2O + Phosphatidylethanolamine (18:2(9Z,12Z)/18:3(5Z,9Z,12Z))_C41H72NO8P | 3 | - | CRv4_Au5_s13_g4859_t1 | -
Cis-octadec-9-enoyl-[acyl-carrierprotein]((9Z)-n-C18:1)+Glycerol3-phosphate=>Acylcarrierprotein+1-octadec-9-enoyl-sn-glycerol3-phosphate | Cis-octadec-9-enoyl-[acyl-carrier protein] ((9Z)-n-C18:1)_null + Glycerol 3-phosphate_C3H7O6P → Acyl carrier protein_HSR + 1-octadec-9-enoyl-sn-glycerol 3-phosphate_C21H39O7P | 9 | - | CRv4_Au5_s13_g4608_t1 | -
Cis-hexadec-9-enoyl-[acyl-carrierprotein](n-C16:1)+1-octadec-9-enoyl-sn-glycerol3-phosphate=>1-(9Z)-octadecenoyl,2-(9Z)-hexadecenoyl-sn-glycerol3-phosphate+Acylcarrierprotein | Cis-hexadec-9-enoyl-[acyl-carrier protein] (n-C16:1)_null + 1-octadec-9-enoyl-sn-glycerol 3-phosphate_C21H39O7P → 1-(9Z)-octadecenoyl,2-(9Z)-hexadecenoyl-sn-glycerol 3-phosphate_null + Acyl carrier protein_HSR | 9 | - | CRv4_Au5_s13_g4608_t1 | -
H2OH2O+1-(9Z)-octadecenoyl,2-(9Z)-hexadecenoyl-sn-glycerol3-phosphate=>Phosphate+1,2-Diacyl-sn-glycerol(1-(9Z)-octadecenoyl,2-(9Z)-hexadecenoyl,18:1(9Z)/16:1(9Z)) | H2O H2O_H2O + 1-(9Z)-octadecenoyl,2-(9Z)-hexadecenoyl-sn-glycerol 3-phosphate_null → Phosphate_HPO4 + 1,2-Diacyl-sn-glycerol (1-(9Z)-octadecenoyl,2-(9Z)-hexadecenoyl, 18:1(9Z)/16:1(9Z))_null | 9 | - | CRv4_Au5_s5_g11963_t1 | -
UDPgalactose+1,2-Diacyl-sn-glycerol(1-(9Z)-octadecenoyl,2-(9Z)-hexadecenoyl,18:1(9Z)/16:1(9Z))=>Monogalactosyldiacylglycerol(1-(9Z)-octadecenoyl,2-(9Z)-hexadecenoyl,18:1(9Z)/16:1(9Z))+UDPC9H11N2O12P2+H+ | UDPgalactose_C15H22N2O17P2 + 1,2-Diacyl-sn-glycerol (1-(9Z)-octadecenoyl,2-(9Z)-hexadecenoyl, 18:1(9Z)/16:1(9Z))_null → Monogalactosyldiacylglycerol (1-(9Z)-octadecenoyl,2-(9Z)-hexadecenoyl, 18:1(9Z)/16:1(9Z))_null + UDP C9H11N2O12P2_C9H11N2O12P2 + H+_H | 9 | - | CRv4_Au5_s13_g4766_t1 | -
UDPgalactose+Monogalactosyldiacylglycerol(1-(9Z)-octadecenoyl,2-(9Z)-hexadecenoyl,18:1(9Z)/16:1(9Z))=>UDPC9H11N2O12P2+H++Digalactosyldiacylglycerol(1-(9Z)-octadecenoyl,2-(9Z)-hexadecenoyl,18:1(9Z)/16:1(9Z)) | UDPgalactose_C15H22N2O17P2 + Monogalactosyldiacylglycerol (1-(9Z)-octadecenoyl,2-(9Z)-hexadecenoyl, 18:1(9Z)/16:1(9Z))_null → UDP C9H11N2O12P2_C9H11N2O12P2 + H+_H + Digalactosyldiacylglycerol (1-(9Z)-octadecenoyl,2-(9Z)-hexadecenoyl, 18:1(9Z)/16:1(9Z))_null | 9 | - | CRv4_Au5_s13_g4734_t1 | -
Digalactosyldiacylglycerol(1-(9Z)-octadecenoyl,2-(9Z)-hexadecenoyl,18:1(9Z)/16:1(9Z))+O2O2+Oxidizedferredoxin+Nicotinamideadeninedinucleotidephosphate-reduced=>H2OH2O+Digalactosyldiacylglycerol(1-(9Z,12Z)-octadecadienoyl,2-(9Z)-hexadecenoyl,18:2(9Z,12Z)/16:1(9Z))+Reducedferredoxin+Nicotinamideadeninedinucleotidephosphate | Digalactosyldiacylglycerol (1-(9Z)-octadecenoyl,2-(9Z)-hexadecenoyl, 18:1(9Z)/16:1(9Z))_null + O2 O2_O2 + Oxidized ferredoxin_Fe8S8X + 4 Nicotinamide adenine dinucleotide phosphate - reduced_C21H26N7O17P3 → 2 H2O H2O_H2O + Digalactosyldiacylglycerol (1-(9Z,12Z)-octadecadienoyl,2-(9Z)-hexadecenoyl, 18:2(9Z,12Z)/16:1(9Z))_null + Reduced ferredoxin_Fe8S8XH2 + 4 Nicotinamide adenine dinucleotide phosphate_C21H25N7O17P3 | 9 | - | CRv4_Au5_s13_g4871_t1 | -
H2OH2O+Digalactosyldiacylglycerol(1-(9Z,12Z)-octadecadienoyl,2-(9Z)-hexadecenoyl,18:2(9Z,12Z)/16:1(9Z))=>Monogalactosyldiacylglycerol(1-(9Z,12Z)-octadecadienoyl,2-(9Z)-hexadecenoyl,18:2(9Z,12Z)/16:1(9Z))+D-Galactose | H2O H2O_H2O + Digalactosyldiacylglycerol (1-(9Z,12Z)-octadecadienoyl,2-(9Z)-hexadecenoyl, 18:2(9Z,12Z)/16:1(9Z))_null → Monogalactosyldiacylglycerol (1-(9Z,12Z)-octadecadienoyl,2-(9Z)-hexadecenoyl, 18:2(9Z,12Z)/16:1(9Z))_null + D-Galactose_C6H12O6 | 9 | - | CRv4_Au5_s1_g1496_t1 | -
H2OH2O+Digalactosyldiacylglycerol(1-(9Z)-octadecenoyl,2-(9Z)-hexadecenoyl,18:1(9Z)/16:1(9Z))=>Monogalactosyldiacylglycerol(1-(9Z)-octadecenoyl,2-(9Z)-hexadecenoyl,18:1(9Z)/16:1(9Z))+D-Galactose | H2O H2O_H2O + Digalactosyldiacylglycerol (1-(9Z)-octadecenoyl,2-(9Z)-hexadecenoyl, 18:1(9Z)/16:1(9Z))_null → Monogalactosyldiacylglycerol (1-(9Z)-octadecenoyl,2-(9Z)-hexadecenoyl, 18:1(9Z)/16:1(9Z))_null + D-Galactose_C6H12O6 | 9 | - | CRv4_Au5_s1_g1496_t1 | -
Monogalactosyldiacylglycerol(1-(9Z)-octadecenoyl,2-(9Z)-hexadecenoyl,18:1(9Z)/16:1(9Z))+O2O2+Oxidizedferredoxin+Nicotinamideadeninedinucleotidephosphate-reduced=>H2OH2O+Reducedferredoxin+Monogalactosyldiacylglycerol(1-(9Z,12Z)-octadecadienoyl,2-(9Z)-hexadecenoyl,18:2(9Z,12Z)/16:1(9Z))+Nicotinamideadeninedinucleotidephosphate | Monogalactosyldiacylglycerol (1-(9Z)-octadecenoyl,2-(9Z)-hexadecenoyl, 18:1(9Z)/16:1(9Z))_null + O2 O2_O2 + Oxidized ferredoxin_Fe8S8X + 4 Nicotinamide adenine dinucleotide phosphate - reduced_C21H26N7O17P3 → 2 H2O H2O_H2O + Reduced ferredoxin_Fe8S8XH2 + Monogalactosyldiacylglycerol (1-(9Z,12Z)-octadecadienoyl,2-(9Z)-hexadecenoyl, 18:2(9Z,12Z)/16:1(9Z))_null + 4 Nicotinamide adenine dinucleotide phosphate_C21H25N7O17P3 | 9 | - | CRv4_Au5_s13_g4871_t1 | -
1,2-Diacyl-sn-glycerol(1-(9Z)-octadecenoyl,2-(9Z)-hexadecenoyl,18:1(9Z)/16:1(9Z))+ATPC10H12N5O13P3=>1-(9Z)-octadecenoyl,2-(9Z)-hexadecenoyl-sn-glycerol3-phosphate+ADPC10H12N5O10P2+H+ | 1,2-Diacyl-sn-glycerol (1-(9Z)-octadecenoyl,2-(9Z)-hexadecenoyl, 18:1(9Z)/16:1(9Z))_null + ATP C10H12N5O13P3_C10H12N5O13P3 → 1-(9Z)-octadecenoyl,2-(9Z)-hexadecenoyl-sn-glycerol 3-phosphate_null + ADP C10H12N5O10P2_C10H12N5O10P2 + H+_H | 9 | - | CRv4_Au5_s7_g13684_t1 | -